One subsystem of TRUNC_100 (petemeng/metagenomics-best-practices), a genome-scale metabolic model of an organism or community that the file does not name: 3 reactions and 1 gene.

1. 3-oxoadipate:NAD+ oxidoreductase, EC 1.3.1.32
   H+ + NADH + Maleylacetate => NAD + 3-Oxoadipate  (cytosol)
   Genes: TRUNC_100__k141_48685_4

2. 3-oxoadipate:NADP+ oxidoreductase, EC 1.3.1.32
   H+ + NADPH + Maleylacetate => NADP + 3-Oxoadipate  (cytosol)
   Genes: TRUNC_100__k141_48685_4

3. maleylacetate reductase, EC 1.3.1.32
   H+ + NADH + 5-Methylmaleylacetate => NAD + 2-Methyl-3-oxoadipate  (cytosol)
   Genes: TRUNC_100__k141_48685_4

Subsystem: 4-nitrophenol degradation II